KBase model GCF_000235405.2: Arginine and proline metabolism
Organism: Fervidobacterium pennivorans DSM 9078
7 reactions and 3 genes.
The model file names no subsystems; reactions are grouped by the subsystem or pathway that their identifiers have in BiGG, VMH, KEGG or MetaCyc, so a group may be only a fragment of its pathway.

reaction | equation | compartment | EC | gene rule | PMID
L-glutamate 5-semialdehyde dehydratase (spontaneous) | L-Glutamate5-semialdehyde => H2O + H+ + 1-Pyrroline-5-carboxylate | cytosol | - | - | -
L-Proline:NAD+ 5-oxidoreductase | NADH + 2 H+ + 1-Pyrroline-5-carboxylate => NAD + L-Proline | cytosol | 1.5.1.2 | - | -
L-Glutamate 5-semialdehyde:NAD+ oxidoreductase | H2O + NAD + L-Glutamate5-semialdehyde <=> NADH + L-Glutamate + 2 H+ | cytosol | 1.2.1.88, 1.5.1.12 | FERPE_RS09805 | -
N2-Acetyl-L-ornithine:2-oxoglutarate aminotransferase | 2-Oxoglutarate + N-Acetylornithine <=> L-Glutamate + 2-Acetamido-5-oxopentanoate | cytosol | 2.6.1.11 | FERPE_RS01545 | -
L-Ornithine:2-oxo-acid aminotransferase | L-Glutamate + L-Glutamate5-semialdehyde => 2-Oxoglutarate + Ornithine | cytosol | 2.6.1.13 | - | -
Carbamoyl-phosphate:L-ornithine carbamoyltransferase | Ornithine + Carbamoylphosphate => Phosphate + H+ + Citrulline | cytosol | 2.1.3.3 | FERPE_RS04755 | -
L-ornithine carboxy-lyase (putrescine-forming) | Ornithine + H+ => CO2 + Putrescine | cytosol | 4.1.1.17 | - | -

Genes: FERPE_RS01545, FERPE_RS09805, FERPE_RS04755